Purine metabolism in an organism or community that the file does not name
Subsystem of Model Exported from COBRA Toolbox (emilpaulitz/PCM), a genome-scale metabolic model of an organism or community that the file does not name. It holds 56 reactions and 25 genes.

1. 1-(5'-phosphoribosyl)-5-amino-4-(N-succinocarboxamide)-imidazole AMP-lyase (R04559_EXP_1), EC 4.3.2.2
   (2S)-2-[5-amino-1-(5-O-phosphonato-beta-D-ribosyl)imidazole-4-carboxamido]succinate + 1.83415 prot_G00105 => 5-amino-1-(5-phospho-D-ribosyl)imidazole-4-carboxamide + Fumarate  (chloroplast)
   Genes: ATSah_0_1G41330

2. 1-(5'-phosphoribosyl)-5-amino-4-(N-succinocarboxamide)-imidazole AMP-lyase (R04559_EXP_2), EC 4.3.2.2
   (2S)-2-[5-amino-1-(5-O-phosphonato-beta-D-ribosyl)imidazole-4-carboxamido]succinate + 1.85419 prot_G01190 => 5-amino-1-(5-phospho-D-ribosyl)imidazole-4-carboxamide + Fumarate  (chloroplast)
   Genes: ATSah_0_4G26580

3. IMP_L-Aspartate ligase (IMPAL_h), EC 6.3.4.4
   Aspartate + Inosine 5-Monophosphate + Guanosine triphosphate + 2.22475 prot_G00821 => Orthophosphate + 2 H+, proton + adenylo-succinate + Guanosine diphosphate  (chloroplast)
   Genes: ATSah_0_3G52660

4. AMP aminohydrolase (R00181), EC 3.5.4.17, 3.5.4.6
   Adenosine 5-monophosphate + H2O, water + H+, proton + 0.447002 prot_standard => Inosine 5-Monophosphate + Ammonia  (chloroplast)
   Note: Evidence and GPR from Uniprot or BRENDA

5. IMP 1,2-hydrolase (decyclizing) (R01127), EC 3.5.4.10
   H2O, water + Inosine 5-Monophosphate + 1.75006 prot_G00633 => 5-Formamidoimidazole-4-carboxamide ribotide  (chloroplast)
   Genes: ATSah_0_2G35280

6. IMP 1,2-hydrolase (decyclizing) (reversible) (R01127_REV), EC 3.5.4.10
   5-Formamidoimidazole-4-carboxamide ribotide + 1.75006 prot_G00633 => H2O, water + Inosine 5-Monophosphate  (chloroplast)
   Genes: ATSah_0_2G35280

7. ATP pyrophosphohydrolase (R00087), EC 3.1.4.1, 3.6.1.8, 3.6.1.9
   H2O, water + Adenosine 5-triphosphate + 0.447002 prot_standard => Adenosine 5-monophosphate + Diphosphate, Pyrophosphate + H+, proton  (chloroplast)

8. ATP:AMP phosphotransferase (R00127), EC 2.7.4.3
   Adenosine 5-monophosphate + Adenosine 5-triphosphate + 0.0171976 prot_G01565 => 2 Adenosine 5-diphosphate  (chloroplast)
   Genes: ATSah_0_5G35310

9. ATP:AMP phosphotransferase (reversible) (R00127_REV), EC 2.7.4.3
   2 Adenosine 5-diphosphate + 0.0171976 prot_G01565 => Adenosine 5-monophosphate + Adenosine 5-triphosphate  (chloroplast)
   Genes: ATSah_0_5G35310

10. adenosine 5'-monophosphate phosphohydrolase (R00183), EC 3.1.3.5
   Adenosine 5-monophosphate + H2O, water + 0.447002 prot_standard => Orthophosphate + Adenosine  (chloroplast)
   Note: Evidence and GPR from Uniprot or BRENDA

11. ATP:adenosine 5'-phosphotransferase (R00185), EC 2.7.1.20
   Adenosine 5-triphosphate + Adenosine + 0.447002 prot_standard => Adenosine 5-monophosphate + Adenosine 5-diphosphate + H+, proton  (chloroplast)
   Note: Evidence and GPR from Uniprot or BRENDA

12. AMP:diphosphate phospho-D-ribosyltransferase (R00190), EC 2.4.2.7
   Adenosine 5-monophosphate + Diphosphate, Pyrophosphate + 0.0271564 prot_P31166 => Adenine + 5-Phosphoribosyl 1-pyrophosphate  (chloroplast)
   Genes: At1g27450

13. AMP:diphosphate phospho-D-ribosyltransferase (reversible) (R00190_REV), EC 2.4.2.7
   Adenine + 5-Phosphoribosyl 1-pyrophosphate + 0.785876 prot_P31166 => Adenosine 5-monophosphate + Diphosphate, Pyrophosphate  (chloroplast)
   Genes: At1g27450

14. guanosine-3',5'-bis(diphosphate) 3'-diphosphohydrolase (reversible) (R00336_REV), EC 3.1.7.2
   Diphosphate, Pyrophosphate + H+, proton + Guanosine diphosphate + 0.447002 prot_standard => H2O, water + Guanosine 3',5'-bis(diphosphate)  (chloroplast)
   Note: Evidence and GPR from Uniprot or BRENDA

15. GTP phosphohydrolase (R00335), EC 3.6.1.5, 3.6.5.1, 3.6.5.2, 3.6.5.3
   H2O, water + Guanosine triphosphate + 0.447002 prot_standard => Orthophosphate + H+, proton + Guanosine diphosphate  (chloroplast)
   Note: Imported from aragem model, gpr from Uniprot

16. ATP:GMP phosphotransferase (reversible) (R00332_REV), EC 2.7.4.8
   Adenosine 5-diphosphate + 2 H+, proton + Guanosine diphosphate + 0.126103 prot_Q94JM2 => Adenosine 5-triphosphate + GMP  (chloroplast)
   Genes: At3g06200
   Note: Imported from aragem model, gpr from Uniprot

17. ATP:GDP phosphotransferase (R00330), EC 2.7.4.6
   Adenosine 5-triphosphate + Guanosine diphosphate + 0.00284386 prot_G01245 => Adenosine 5-diphosphate + Guanosine triphosphate  (chloroplast)
   Genes: ATSah_0_5G61460

18. ATP:IDP phosphotransferase (reversible) (R00722_REV), EC 2.7.4.6
   Adenosine 5-diphosphate + ITP + 0.00284386 prot_G01245 => Adenosine 5-triphosphate + H+, proton + IDP  (chloroplast)
   Genes: ATSah_0_5G61460

19. ATP:GMP phosphotransferase (R00332), EC 2.7.4.8
   Adenosine 5-triphosphate + GMP + 0.126103 prot_Q94JM2 => Adenosine 5-diphosphate + 2 H+, proton + Guanosine diphosphate  (chloroplast)
   Genes: At3g06200
   Note: Imported from aragem model, gpr from Uniprot

20. 2'-deoxyadenosine 5'-diphosphate:oxidized-thioredoxin 2'-oxidoreductase (R02017), EC 1.17.4.1
   Adenosine 5-diphosphate + Thioredoxin + 0.447002 prot_standard => H2O, water + dADP + Thioredoxin disulfide  (chloroplast)
   Note: Evidence and GPR from Uniprot or BRENDA

21. guanosine-3',5'-bis(diphosphate) 3'-diphosphohydrolase (R00336), EC 3.1.7.2
   H2O, water + Guanosine 3',5'-bis(diphosphate) + 0.447002 prot_standard => Diphosphate, Pyrophosphate + H+, proton + Guanosine diphosphate  (chloroplast)
   Note: Evidence and GPR from Uniprot or BRENDA

22. 5-phosphoribosylamine:diphosphate phospho-alpha-D-ribosyltransferase (glutamate-amidating) (R01072_EXP_1), EC 2.4.2.14
   Diphosphate, Pyrophosphate + Glutamate + 5-phospho-beta-D-ribosylaminium + 0.00689183 prot_G00493 => H2O, water + Glutamine + 5-Phosphoribosyl 1-pyrophosphate  (chloroplast)
   Genes: ATSah_0_2G18120

23. ADP-ribose ribophosphohydrolase (R01054_EXP_1), EC 3.6.1.13, 3.6.1.21, 3.6.1.53
   H2O, water + ADP-ribose + 71.2824 prot_P93740 => Adenosine 5-monophosphate + 4 H+, proton + D-Ribose 5-phosphate  (chloroplast)
   Genes: At2g42070
   Note: Imported from aragem model, gpr from Uniprot

24. ATP:adenylylsulfate 3'-phosphotransferase (R00509_EXP_1), EC 2.7.1.25
   Adenosine 5-triphosphate + 3 H+, proton + Adenosine 5-phosphosulfate + 0.165483 prot_Q43295 => Adenosine 5-diphosphate + 3'-Phosphoadenylyl sulfate  (chloroplast)
   Genes: At2g14750
   Note: Imported from aragem model, gpr from Uniprot

25. ATP:adenylylsulfate 3'-phosphotransferase (R00509_EXP_2), EC 2.7.1.25
   Adenosine 5-triphosphate + 3 H+, proton + Adenosine 5-phosphosulfate + 0.17765 prot_O49196 => Adenosine 5-diphosphate + 3'-Phosphoadenylyl sulfate  (chloroplast)
   Genes: At4g39940
   Note: Imported from aragem model, gpr from Uniprot

26. ATP:adenylylsulfate 3'-phosphotransferase (R00509_EXP_3), EC 2.7.1.25
   Adenosine 5-triphosphate + 3 H+, proton + Adenosine 5-phosphosulfate + 0.18925 prot_Q84JF0 => Adenosine 5-diphosphate + 3'-Phosphoadenylyl sulfate  (chloroplast)
   Genes: At5g67520
   Note: Imported from aragem model, gpr from Uniprot

27. ATP:IDP phosphotransferase (R00722), EC 2.7.4.6
   Adenosine 5-triphosphate + H+, proton + IDP + 0.00284386 prot_G01245 => Adenosine 5-diphosphate + ITP  (chloroplast)
   Genes: ATSah_0_5G61460

28. D-Ribose 1,5-phosphomutase (reversible) (R01057_REV), EC 5.4.2.2
   2 H+, proton + D-Ribose 5-phosphate + 0.0474518 prot_Q9SCY0 => alpha-D-Ribose 1-phosphate  (chloroplast)
   Genes: At5g51820

29. D-Ribose 1,5-phosphomutase (R01057), EC 5.4.2.2
   alpha-D-Ribose 1-phosphate + 0.0474518 prot_Q9SCY0 => 2 H+, proton + D-Ribose 5-phosphate  (chloroplast)
   Genes: At5g51820

30. IMP:NAD+ oxidoreductase (R01130), EC 1.1.1.205
   H2O, water + H+, proton + Inosine 5-Monophosphate + Nicotinamide adenine dinucleotide + 0.447002 prot_standard => Nicotinamide adenine dinucleotide - reduced + Xanthosine 5'-phosphate  (chloroplast)
   Note: Evidence and GPR from Uniprot or BRENDA

31. IMP:NAD+ oxidoreductase (reversible) (R01130_REV), EC 1.1.1.205
   Nicotinamide adenine dinucleotide - reduced + Xanthosine 5'-phosphate + 0.447002 prot_standard => H2O, water + H+, proton + Inosine 5-Monophosphate + Nicotinamide adenine dinucleotide  (chloroplast)
   Note: Evidence and GPR from Uniprot or BRENDA

32. ADP-ribose ribophosphohydrolase (R01054_EXP_2), EC 3.6.1.13, 3.6.1.21, 3.6.1.53
   H2O, water + ADP-ribose + 79.2917 prot_Q9SZ63 => Adenosine 5-monophosphate + 4 H+, proton + D-Ribose 5-phosphate  (chloroplast)
   Genes: At4g11980
   Note: Imported from aragem model, gpr from Uniprot

33. ATP:guanosine 5'-phosphotransferase (R01228), EC 2.7.1.73
   Adenosine 5-triphosphate + H+, proton + Guanosine + 0.447002 prot_standard => Adenosine 5-diphosphate + GMP  (chloroplast)
   Note: Evidence and GPR from Uniprot or BRENDA

34. guanosine 5'-monophosphate phosphohydrolase (R01227), EC 3.1.3.5
   H2O, water + GMP + 0.447002 prot_standard => Orthophosphate + 2 H+, proton + Guanosine  (chloroplast)
   Note: Evidence and GPR from Uniprot or BRENDA

35. ATP:dGDP phosphotransferase (R01857_EXP_1), EC 2.7.4.6
   Adenosine 5-triphosphate + H+, proton + dGDP + 0.00342846 prot_O49203 => Adenosine 5-diphosphate + dGTP  (chloroplast)
   Genes: At4g11010

36. ATP:dGDP phosphotransferase (R01857_EXP_2), EC 2.7.4.6
   Adenosine 5-triphosphate + H+, proton + dGDP + 0.00343365 prot_Q8LAH8 => Adenosine 5-diphosphate + dGTP  (chloroplast)
   Genes: At4g23900

37. ATP:dGDP phosphotransferase (R01857_EXP_3), EC 2.7.4.6
   Adenosine 5-triphosphate + H+, proton + dGDP + 0.00340394 prot_O64903 => Adenosine 5-diphosphate + dGTP  (chloroplast)
   Genes: At5g63310

38. 2'-deoxyguanosine 5'-diphosphate:oxidized-thioredoxin 2'-oxidoreductase (R02019), EC 1.17.4.1
   3 H+, proton + Thioredoxin + Guanosine diphosphate + 0.447002 prot_standard => H2O, water + Thioredoxin disulfide + dGDP  (chloroplast)
   Note: Evidence and GPR from Uniprot or BRENDA

39. 5-phosphoribosylamine:diphosphate phospho-alpha-D-ribosyltransferase (glutamate-amidating) (reversible) (R01072_REV_EXP_1), EC 2.4.2.14
   H2O, water + Glutamine + 5-Phosphoribosyl 1-pyrophosphate + 0.00689183 prot_G00493 => Diphosphate, Pyrophosphate + Glutamate + 5-phospho-beta-D-ribosylaminium  (chloroplast)
   Genes: ATSah_0_2G18120

40. 5-phosphoribosylamine:diphosphate phospho-alpha-D-ribosyltransferase (glutamate-amidating) (R01072_EXP_2), EC 2.4.2.14
   Diphosphate, Pyrophosphate + Glutamate + 5-phospho-beta-D-ribosylaminium + 0.00678045 prot_G01044 => H2O, water + Glutamine + 5-Phosphoribosyl 1-pyrophosphate  (chloroplast)
   Genes: ATSah_0_4G43070

41. 5-phosphoribosylamine:diphosphate phospho-alpha-D-ribosyltransferase (glutamate-amidating) (reversible) (R01072_REV_EXP_2), EC 2.4.2.14
   H2O, water + Glutamine + 5-Phosphoribosyl 1-pyrophosphate + 0.00678045 prot_G01044 => Diphosphate, Pyrophosphate + Glutamate + 5-phospho-beta-D-ribosylaminium  (chloroplast)
   Genes: ATSah_0_4G43070

42. 5-phosphoribosylamine:diphosphate phospho-alpha-D-ribosyltransferase (glutamate-amidating) (R01072_EXP_3), EC 2.4.2.14
   Diphosphate, Pyrophosphate + Glutamate + 5-phospho-beta-D-ribosylaminium + 0.00645459 prot_G01019 => H2O, water + Glutamine + 5-Phosphoribosyl 1-pyrophosphate  (chloroplast)
   Genes: ATSah_0_4G46980

43. 5-phosphoribosylamine:diphosphate phospho-alpha-D-ribosyltransferase (glutamate-amidating) (reversible) (R01072_REV_EXP_3), EC 2.4.2.14
   H2O, water + Glutamine + 5-Phosphoribosyl 1-pyrophosphate + 0.00645459 prot_G01019 => Diphosphate, Pyrophosphate + Glutamate + 5-phospho-beta-D-ribosylaminium  (chloroplast)
   Genes: ATSah_0_4G46980

44. xanthosine-5'-phosphate:L-glutamine amido-ligase (AMP-forming) (R01231), EC 6.3.5.2
   H2O, water + Adenosine 5-triphosphate + Glutamine + Xanthosine 5'-phosphate + 0.447002 prot_standard => Adenosine 5-monophosphate + Diphosphate, Pyrophosphate + Glutamate + 2 H+, proton + GMP  (chloroplast)
   Note: Evidence and GPR from Uniprot or BRENDA

45. 1-(5-phospho-D-ribosyl)-5-amino-4-imidazolecarboxylate carboxy-lyase (R04209), EC 4.1.1.21
   H+, proton + 5-amino-1-(5-phosphonato-D-ribosyl)imidazolium-4-carboxylate + 0.209538 prot_G00546 => 5-Aminoimidazole ribonucleotide + CO2, carbon dioxide  (chloroplast)
   Genes: ATSah_0_2G37860

46. 1-(5-phospho-D-ribosyl)-5-amino-4-imidazolecarboxylate carboxy-lyase (reversible) (R04209_REV), EC 4.1.1.21
   5-Aminoimidazole ribonucleotide + CO2, carbon dioxide + 0.209538 prot_G00546 => H+, proton + 5-amino-1-(5-phosphonato-D-ribosyl)imidazolium-4-carboxylate  (chloroplast)
   Genes: ATSah_0_2G37860

47. rxn01375 (R01885), EC 3.6.1.21
   H2O, water + ADP-ribose + 1.50063 prot_Q9SZ63 => Adenosine 5-monophosphate + 2 H+, proton + alpha-D-Ribose 1-phosphate  (chloroplast)
   Genes: At4g11980
   Note: Imported from aragem model, gpr from Uniprot

48. xanthosine-5'-phosphate:ammonia ligase (AMP-forming) (R01230), EC 6.3.5.2
   Adenosine 5-triphosphate + Xanthosine 5'-phosphate + Ammonia + 0.447002 prot_standard => Adenosine 5-monophosphate + Diphosphate, Pyrophosphate + 2 H+, proton + GMP  (chloroplast)
   Note: Evidence and GPR from Uniprot or BRENDA

49. ATP:dADP phosphotransferase (R01137), EC 2.7.4.6
   Adenosine 5-triphosphate + dADP + 0.00284386 prot_G01245 => Adenosine 5-diphosphate + dATP  (chloroplast)
   Genes: ATSah_0_5G61460

50. ATP:GTP 3'-diphosphotransferase (R00429_EXP_1), EC 2.7.6.5
   Adenosine 5-triphosphate + Guanosine triphosphate + 0.174355 prot_Q9SYH1 => Adenosine 5-monophosphate + Guanosine 3'-diphosphate 5'-triphosphate  (chloroplast)
   Genes: At1g54130
   Note: Imported from aragem model, gpr from Uniprot

51. ATP:GTP 3'-diphosphotransferase (R00429_EXP_2), EC 2.7.6.5
   Adenosine 5-triphosphate + Guanosine triphosphate + 0.172887 prot_Q9LVJ3 => Adenosine 5-monophosphate + Guanosine 3'-diphosphate 5'-triphosphate  (chloroplast)
   Genes: At3g14050
   Note: Imported from aragem model, gpr from Uniprot

52. ATP:GTP 3'-diphosphotransferase (R00429_EXP_3), EC 2.7.6.5
   Adenosine 5-triphosphate + Guanosine triphosphate + 0.145621 prot_Q84R11 => Adenosine 5-monophosphate + Guanosine 3'-diphosphate 5'-triphosphate  (chloroplast)
   Genes: At3g17470
   Note: Imported from aragem model, gpr from Uniprot

53. ATP:GTP 3'-diphosphotransferase (R00429_EXP_4), EC 2.7.6.5
   Adenosine 5-triphosphate + Guanosine triphosphate + 0.215857 prot_F4JHA2 => Adenosine 5-monophosphate + Guanosine 3'-diphosphate 5'-triphosphate  (chloroplast)
   Genes: At4g02260
   Note: Imported from aragem model, gpr from Uniprot

54. formate:N1-(5-phospho-beta-D-ribosyl)glycinamide ligase (ADP-forming) (R06974), EC 6.3.1.21
   Adenosine 5-triphosphate + Formate + 5-phosphoribosylglycineamide + 0.447002 prot_standard => Adenosine 5-diphosphate + Orthophosphate + H+, proton + 5-phosphoribosyl-formylglycinamide  (chloroplast)
   Note: Evidence and GPR from Uniprot or BRENDA

55. N6-(1,2-dicarboxyethyl)AMP AMP-lyase (fumarate-forming) (R01083_EXP_1), EC 4.3.2.2
   adenylo-succinate + 1.83415 prot_G00105 => Adenosine 5-monophosphate + Fumarate  (chloroplast)
   Genes: ATSah_0_1G41330

56. N6-(1,2-dicarboxyethyl)AMP AMP-lyase (fumarate-forming) (R01083_EXP_2), EC 4.3.2.2
   adenylo-succinate + 1.85419 prot_G01190 => Adenosine 5-monophosphate + Fumarate  (chloroplast)
   Genes: ATSah_0_4G26580

Genes: ATSah_0_3G52660, ATSah_0_5G35310, At1g27450, ATSah_0_5G61460, At3g06200, At1g54130, At3g14050, At3g17470, At4g02260, At2g14750, At4g39940, At5g67520, At2g42070, At4g11980, At5g51820, ATSah_0_2G18120, ATSah_0_4G43070, ATSah_0_4G46980, ATSah_0_1G41330, ATSah_0_4G26580, ATSah_0_2G35280, At4g11010, At4g23900, At5g63310, ATSah_0_2G37860